Exchange and demand reactions in Klebsiella pneumoniae subsp. pneumoniae MGH 78578
Subsystem of Published model iYL1228, a genome-scale metabolic model of Klebsiella pneumoniae subsp. pneumoniae MGH 78578. It holds 291 reactions.

Boundary reactions, extracellular, leaves the system: (S)-Propane-1,2-diol; 1,3-Propanediol; 1,4-alpha-D-glucan; 1,5-Diaminopentane; 2',3'-Cyclic AMP; 2',3'-Cyclic CMP; 2',3'-Cyclic GMP; 2',3'-Cyclic UMP; 2,3-diaminopropionate; meso-2,6-Diaminoheptanedioate; 2-Dehydro-3-deoxy-D-gluconate; 3,4-Dihydroxyphenylacetaldehyde; 3'-AMP; 3'-cmp; 3'-GMP; 3-hydroxycinnamic acid; 3-(3-hydroxy-phenyl)propionate; 3'-UMP; 4-Aminobutanoate; 4-Hydroxyphenylacetaldehyde; 4-Hydroxyphenylacetate; 5-Dehydro-D-gluconate; L-alanine-D-glutamate-meso-2,6-diaminoheptanedioate; L-alanine-D-glutamate-meso-2,6-diaminoheptanedioate-D-alanine; D-Arabitol; Acetate; Acetaldehyde; N-Acetyl-D-galactosamine; N-Acetyl-D-galactosamine 1-phosphate; N-Acetyl-D-glucosamine; N-Acetyl-D-glucosamine 1-phosphate; N-Acetyl-D-mannosamine; N-Acetylmuramate; 4-Amino-4-deoxy-L-arabinose modified core oligosaccharide lipid A; O-Acetyl-L-serine; Adenine; Adenosine; Adenosylcobalamin; silver; Agmatine; 2-Oxoglutarate; beta-Alanine; D-Alanine; L-Alanine; D-Alanyl-D-alanine; D-Allose; AMP; N-Acetyl-D-glucosamine(anhydrous)N-Acetylmuramic acid; L-Arabinose; L-Arginine; L-Ascorbate; L-Asparagine; arsenite; L-Aspartate; (R,R)-2,3-Butanediol; Butyrate (n-C4:0); butanesulfonate; Benzoate; Cobinamide; Cob(I)alamin; Cadmium; cellobiose; Cys-Gly; Choline; Citrate; CMP; core oligosaccharide lipid A; L-Carnitine; Cytosine; Cu+; Hydrogen cyanide; Cyanate; D-Cysteine; L-Cysteine; Cytidine; Deoxyadenosine; dAMP; Decanoate (n-C10:0); dCMP; Deoxycytidine; Dodecanoate (n-C12:0); dGMP; Deoxyguanosine; Dihydroxyacetone; Diacetyl; dIMP; Deoxyinosine; Dimethyl sulfide; Dimethyl sulfoxide; Dopamine; dTMP; dUMP; Deoxyuridine; Ethanolamine; ethanesulfonate; Ethanol; D-Fructose 6-phosphate; Formaldehyde; ferric 2,3-dihydroxybenzoylserine; Fe(III)hydroxamate; Ferrichrome; Fe-enterobactin; ferroxamine; Formate; D-Fructose; fructoselysine; D-Fructuronate; L-Fucose; Fumarate; D-Glucose 1-phosphate; sn-Glycero-3-phosphocholine; sn-Glycero-3-phosphoethanolamine; Glycerophosphoglycerol; sn-Glycero-3-phospho-1-inositol; Glycerophosphoserine; D-Glucose 6-phosphate; D-Galactose; beta D-Galactose; alpha-D-Galactose 1-phosphate; D-Galactarate; D-Galactonate; L-Galactonate; Galactitol; D-Galacturonate; D-Glucosamine; D-Glucosamine 6-phosphate; GDP; D-Gluconate; D-Glucarate; D-Glucuronate; D-Glucuronate 1-phosphate; L-Glutamine; L-Glutamate; Glycine; D-Glyceraldehyde; Glycine betaine; Glycerol; (R)-Glycerate; Glycerol 2-phosphate; Glycerol 3-phosphate; Glycolate; GMP; Guanosine; Oxidized glutathione; Reduced glutathione; GTP; Guanine; H2; Hydrogen peroxide; Hydrogen sulfide.
Boundary reactions, extracellular, leaves the system: hepta-acylated core oligosaccharide lipid A (E. coli); hepta-acylated KDO(2)-lipid (A); Hexadecanoate (n-C16:0); Hexadecenoate (n-C16:1); Hg2+; L-Histidine; L-Homoserine; Hexanoate (n-C6:0); Hypoxanthine; L-Idonate; L-Isoleucine; IMP; Indole; myo-Inositol; Inosine; Isethionic acid; KDO(2)-lipid IV(A); D-Lactate; L-Lactate; Lactose; L-Leucine; KDO(2)-lipid (A); cold adapted KDO(2)-lipid (A); L-Lysine; L-Lyxose; D-Malate; L-Malate; Maltose; Maltohexaose; Maltopentaose; Maltotriose; Maltotetraose; D-Mannose; D-Mannose 6-phosphate; 2(alpha-D-Mannosyl)-D-glycerate; Melibiose; D-Methionine; L-Methionine; L-methionine-R-sulfoxide; L-Methionine Sulfoxide; S-Methyl-L-methionine; D-Mannitol; methanesulfonate; Nitrous oxide; Nicotinate; nickel; NMN; Nitric oxide; Nitrite; Nitrate; Superoxide anion; octadecanoate (n-C18:0); octadecenoate (n-C18:1); octanoate (n-C8:0); Ornithine; Orotate; Phenylacetaldehyde; Phenethylamine; L-Phenylalanine; Protoheme; (R)-Pantothenate; Propionate (n-C3:0); Propanal; Phenylpropanoate; Phosphonate; L-Proline; L-Prolinylglycine; psicoselysine; O-Phospho-L-serine; Putrescine; Pyruvate; alpha-D-Ribose 5-phosphate; Ribitol; D-Ribose; L-Rhamnose; D-Sorbitol; D-Serine; L-Serine; Shikimate; sulfur dioxide; Sulfite; Spermidine; Succinate; Sucrose; sulfoacetate; L-tartrate; Taurine; Thiocyanate; Thiamin; L-Threonine; L-Threonine O-3-phosphate; Thymine; Thymidine; trimethylamine; Trimethylamine N-oxide; Trehalose; L-Tryptophan; Thiosulfate; tetradecanoate (n-C14:0); tetradecenoate (n-C14:1); Tyramine; L-Tyrosine; Phosphotyrosine; UDP-N-acetyl-D-glucosamine; UDP-N-acetyl-D-galactosamine; UDPglucose; UDPgalactose; UDP-D-glucuronate; UMP; Uracil; Urea; Uridine; L-Valine; Xanthine; Xanthosine 5'-phosphate; Xanthosine; D-Xylose; L-Xylulose.
Boundary reactions, extracellular, both ways: Calcium; Chloride; CO2; Co2+; Cu2+; Fe2+; Fe3+; D-Glucose; H+; H2O; potassium; magnesium; Mn2+; Molybdate; Sodium; Ammonium; O2; Phosphate; Sulfate; tungstate; Zinc.
Boundary reactions, cytoplasm, both ways: DNA; DNA 5-methylcytosine.